O-glycan degradation in Campylobacter coli Z156
Subsystem of AGORA2 Campylobacter coli Z156, a genome-scale metabolic model of Campylobacter coli Z156, version 2.01. It holds 4 reactions and 1 gene.

- CMP-N-acetyl-beta-neuraminate(2-) + ganglioside GM1 ⇌ CMP + GD1b + H+ in the cytosol. GD1b synthase, encoded by CCO99_RS01570.
- N-Acetyl-D-galactosaminyl-1,4-beta-N-acetylneuraminyl-2,3-alpha-D- galactosyl-1,4-beta-D-glucosylceramide + CMP-N-acetyl-beta-neuraminate(2-) ⇌ CMP + GD2 + H+ in the cytosol. GD2 synthase, encoded by CCO99_RS01570.
- CMP-N-acetyl-beta-neuraminate(2-) + GT1a ⇌ CMP + GQ1 + H+ in the cytosol. GQ1 synthase, encoded by CCO99_RS01570.
- CMP-N-acetyl-beta-neuraminate(2-) + N-acetylneuraminosyl-D-galactosyl-N-acetyl-D-galactosaminyl-(N-acetylneuraminosyl)-D-galactosyl-D-glucosylceramide dianion ⇌ CMP + GT1b + H+ in the cytosol. GT1b synthase, encoded by CCO99_RS01570.